AGORA2 Escherichia coli P0304816 3, a genome-scale metabolic model of Escherichia coli P0304816 3: subsystems with one or two reactions

Carbon fixation pathways in prokaryotes
- 3-hydroxypropanoyl-CoA(4-) <=> H2O + acryloyl-CoA(4-) in the cytosol. 3-Hydroxypropionyl-CoA hydro-lyase, encoded by ECP03048163_RS13065 or ECP03048163_RS21105.

Benzoate degradation
- CoA + 3-Oxoadipyl-CoA => Acetyl-CoA + Succinyl-CoA in the cytosol. 3-oxoadipyl-CoA thiolase (EC 2.3.1.174), no gene assigned.

Aminobenzoate degradation
- 4-nitrophenyl phosphate(2-) + H2O => H+ + phosphate + 4-Hydroxynitrobenzene, p-Nitrophenol in the cytosol. 4-Nitrophenyl phosphate phosphohydrolase (EC 3.1.3.1, 3.1.3.2, 3.1.3.41), encoded by ECP03048163_RS01975.
- Benzamide + H2O => benzoate + Ammonium in the cytosol. Acylamide aminohydrolase (EC 3.5.1.4), encoded by ECP03048163_RS25865.

Beta-alanine metabolism
- 4-Aminobutanal + H2O + NAD+ => 4-Aminobutanoate + 2 H+ + NADH in the cytosol. Aminobutyraldehyde Dehydrogenase (EC 1.2.1.-, 1.2.1.19, 1.2.1.3), encoded by ECP03048163_RS08435.
- L-aspartate + H+ => beta-alanine + CO2 in the cytosol. Aspartate 1-Decarboxylase (EC 4.1.1.11, 4.1.1.15), encoded by 1116179.3.95.peg.

Transport, extracellular
- Benzamide [extracellular space] <=> Benzamide [periplasm]. Benzamide diffusion extracellular to periplasm, no gene assigned.

Biosynthesis of siderophore group nonribosomal peptides
- H2O + Isochorismate => 2,3-Dihydro-2,3-dihydroxybenzoate + Pyruvate in the cytosol. isochorismatase (EC 3.3.2.1), encoded by ECP03048163_RS02985.
- 2,3-Dihydro-2,3-dihydroxybenzoate + NAD+ <=> 2,3-Dihydroxybenzoate + H+ + NADH in the cytosol. 2,3-dihydro-2,3-dihydroxybenzoate dehydrogenase (EC 1.3.1.28), encoded by ECP03048163_RS02990.

Nucleotide sugar metabolism
- dTTP + D-Glucose 1-phosphate + H+ => dTDP-glucose(2-) + Diphosphate in the cytosol. Glucose-1-Phosphate Thymidylyltransferase (EC 2.7.7.24), encoded by ECP03048163_RS20785 or ECP03048163_RS11585 or ECP03048163_RS01880.
- dTDP-glucose(2-) => dTDP-4-dehydro-6-deoxy-alpha-D-glucose(2-) + H2O in the cytosol. DTDPglucose 4, 6-Dehydratase (EC 4.2.1.46), encoded by ECP03048163_RS11595 or ECP03048163_RS20780.

Heparan sulfate degradation
- H2O + Lactulose => D-Fructose + D-Galactose in the cytosol. B-galactosidase (Lactulose), encoded by 1116179.3.3362_12.peg or 1116179.3.357_12.peg.

tRNA Charging
- L-Glutamyl-tRNA(Glu) + H+ + NADPH => L-Glutamate 1-semialdehyde + NADP+ + tRNA (Glu) in the cytosol. glutamyl-tRNA reductase (EC 1.2.1.70), encoded by ECP03048163_RS07230.
- ATP + L-glutamate + tRNA (Glu) => AMP + L-Glutamyl-tRNA(Glu) + Diphosphate in the cytosol. Glutamyl-tRNA synthetase (EC 6.1.1.17), encoded by ECP03048163_RS13300.

Miscellaneous
- CO2 + H2O <=> H+ + Bicarbonate in the cytosol. Carboxylic Acid Dissociation (EC 4.2.1.1), encoded by ECP03048163_RS00450 or ECP03048163_RS01785.

Squalene and cholesterol synthesis
- Isopentenyl diphosphate <=> Dimethylallyl diphosphate in the cytosol. Isopentenyl-Diphosphate D-Isomerase (EC 5.3.3.2), encoded by ECP03048163_RS16070.

Oxidative phosphorylation
- H2O + Diphosphate => H+ + 2 phosphate in the cytosol. Inorganic Diphosphatase (EC 3.6.1.1), encoded by ECP03048163_RS23170.

Selenoamino acid metabolism
- ATP + H2O + Selenide => AMP + phosphate + Selenophosphate in the cytosol. Selenophosphate Synthase (EC 2.7.9.3), encoded by ECP03048163_RS10890.

Naphthalene degradation
- Naphthyl-2-methyl-succinic acid + Succinyl-CoA <=> Naphthyl-2-methyl-succinyl-CoA + Succinate in the cytosol. Acetyl-CoA:acetoacetyl-CoA transferase, alpha subunit (EC 2.8.3.8) (EC 2.8.3.-), encoded by ECP03048163_RS10515 and ECP03048163_RS10515.